Drug metabolism in Homo sapiens (part 1 of 4)
Subsystem of blankName (saracardoso/Metabolic_Models), a genome-scale metabolic model of Homo sapiens. It holds 572 reactions and 55 genes.

- 1'-OH-midazolam-glucuronide [extracellular] -> 1'-OH-midazolam-glucuronide [cytosol]. uptake of 1-OH-midazolam-glucuronide into hepatocytes, no gene assigned. PMID 17498391. Closed in the default model.
- 2 CoA + 2 FAD + 2 H2O + 2 NAD+ + 3'-S-hydroxy-pravastatin-CoA -> 2 acetyl-CoA + 2 FADH2 + 2 H+ + 2 NADH + O2 + 3'-S-hydroxy-pravastatin-tetranor-CoA in the mitochondria. beta oxidation of 3-S-hydroxy-pravastatin-CoA to tatranor-CoA derivative in hepatocytes, mitochondria (EC 1.3.99.-, 4.2.1.17, 1.1.1.211, 2.3.1.16), encoded by ACADVL or HADHA or HADHB. PMID 1680649.
- 3'-S-hydroxy-pravastatin-tetranor-CoA [mitochondria] <-> 3'-S-hydroxy-pravastatin-tetranor-CoA [cytosol]. 3HPVSTETCOAitm, no gene assigned.
- H2O + 3'-S-hydroxy-pravastatin-tetranor-CoA -> CoA + H+ + 3'-S-hydroxy-pravastatin-tetranor in the cytosol. 3HPVSTEThc, no gene assigned.
- ATP [cytosol] + H2O [cytosol] + 3'-S-hydroxy-pravastatin-tetranor [cytosol] -> ADP [cytosol] + H+ [cytosol] + Pi [cytosol] + 3'-S-hydroxy-pravastatin-tetranor [extracellular]. efflux of 3-S-hydroxy-pravastatin-tetranor into bile, encoded by ABCC2 or ABCB11 or ABCG2. PMID 16714062, 17177112. Closed in the default model.
- 3'-S-hydroxy-pravastatin-tetranor [cytosol] <-> 3'-S-hydroxy-pravastatin-tetranor [extracellular]. exit of 3-S-hydroxy-pravastatin-tetranor into hepatic vein, no gene assigned. PMID 1680649, 11192473, 9804052, 16714062, 18563955.
- SAM + 3-hydroxy-acetaminophen -> H+ + SAH + 3-methoxy-acetaminophen in the cytosol. formation of 3-methoxy-acetaminophen in hepatocytes, no gene assigned. PMID 6705983, 3936286, 12418493. Closed in the default model.
- PAPS + SAH + 3-methoxy-acetaminophen -> PAP + SAM + sulphate-conjugate-3-methoxy-acetaminophen in the cytosol. sulphation of 3-methoxy-acetaminophen in hepatocytes, no gene assigned. PMID 1026559, 11215692. Closed in the default model.
- ATP [cytosol] + H2O [cytosol] + sulphate-conjugate-3-methoxy-acetaminophen [cytosol] -> ADP [cytosol] + H+ [cytosol] + Pi [cytosol] + sulphate-conjugate-3-methoxy-acetaminophen [extracellular]. efflux of sulphate-conjugate-3-methoxy-acetaminophen into hepatic vein, no gene assigned. PMID 1026559, 11215692. Closed in the default model.
- 3-methoxy-acetaminophen [cytosol] -> 3-methoxy-acetaminophen [endoplasmic reticulum]. 3MEACMPitr, no gene assigned. Closed in the default model.
- SAH + UDP-glucuronate + 3-methoxy-acetaminophen -> SAM + UDP + glucuronide-conjugate of 3-methoxy-acetaminophen in the endoplasmic reticulum. glucuronidation of 3-methoxy-acetaminophen in hepatocytes (EC 2.4.1.17), encoded by UGT1A6 or UGT1A9 or UGT1A1. PMID 1026559, 11215692. Closed in the default model.
- ATP [cytosol] + H2O [cytosol] + 3-hydroxy-acetaminophen [cytosol] -> ADP [cytosol] + H+ [cytosol] + Pi [cytosol] + 3-hydroxy-acetaminophen [extracellular]. efflux of 3-OH-acetaminophen into hepatic vein, no gene assigned. PMID 1026559, 11215692. Closed in the default model.
- H+ + NADPH + O2 + 3-alpha-iso-pravastatin -> H2O + NADP+ + 5,6-epoxy-3-alpha-iso-pravastatin in the endoplasmic reticulum. oxidation of 3-alpha-iso-pravastatin to 5,6-epoxy-3-alpha-iso-pravastatin in hepatocytes (EC 1.14.13.-), encoded by CYP3A4. PMID 9929499, 1680649, 9804052, 11192474. Closed in the default model.
- 5,6-epoxy-3-alpha-iso-pravastatin [endoplasmic reticulum] -> 5,6-epoxy-3-alpha-iso-pravastatin [cytosol]. 56EPPVSitr, no gene assigned. Closed in the default model.
- ATP [cytosol] + H2O [cytosol] + 5,6-epoxy-3-alpha-iso-pravastatin [cytosol] -> ADP [cytosol] + H+ [cytosol] + Pi [cytosol] + 5,6-epoxy-3-alpha-iso-pravastatin [extracellular]. efflux of 5,6-epoxy-3-alpha-iso-pravastatin into bile, encoded by ABCC2 or ABCB11 or ABCG2. PMID 16714062, 17177112. Closed in the default model.
- 5,6-epoxy-3-alpha-iso-pravastatin [cytosol] -> 5,6-epoxy-3-alpha-iso-pravastatin [extracellular]. exit of 5,6-epoxy-3-alpha-iso-pravastatin into hepatic vein, no gene assigned. PMID 1680649, 11192473, 9804052, 16714062, 18563955. Closed in the default model.
- 5-hydroxy-fluvastatin-glucuronide [cytosol] -> 5-hydroxy-fluvastatin-glucuronide [extracellular]. exit of 5-hydroxy-fluvastatin-glucuronide into hepatic vein for excretion in urine, no gene assigned. PMID 8104114, 11368292. Closed in the default model.
- H2O + 6'-beta-carboxy-simvastatin-lactone form -> H+ + 6'-beta-carboxy-simvastatin-acid form in the cytosol. conversion of 6-beta-carboxy simvastatin lactone to acid form (EC 3.1.1.2), encoded by PON3. PMID 1976071, 9321523. Closed in the default model.
- ATP [cytosol] + H2O [cytosol] + 6'-beta-carboxy-simvastatin-acid form [cytosol] -> ADP [cytosol] + H+ [cytosol] + Pi [cytosol] + 6'-beta-carboxy-simvastatin-acid form [extracellular]. efflux of 6-beta-carboxy-simvastatin-acid form into bile, no gene assigned. Closed in the default model.
- 6'-beta-hydroxy-lovastatin lactone form [extracellular] -> 6'-beta-hydroxy-lovastatin lactone form [cytosol]. uptake of 6-beta-hydroxy-lovastatin by hepatocytes, no gene assigned. PMID 16714062, 19785645. Closed in the default model.
- H2O + 6'-beta-hydroxy-lovastatin lactone form -> H+ + 6'-beta-hydroxy-lovastatin-acid form in the cytosol. conversion of lactone form of 6-beta-hydroxy-lovastatin to acid form (EC 3.1.1.2), encoded by PON3. PMID 7905377. Closed in the default model.
- 6'-beta-hydroxy-lovastatin-acid form -> 3'-hydroxy-iso-delta-4',5'-hydroxy acid form of lovastatin in the cytosol. acid catalyzed rearrangement of 6-beta-hydroxy-lovastatin-acid form, no gene assigned. PMID 7905377. Closed in the default model.
- ATP [cytosol] + H2O [cytosol] + 3'-hydroxy-iso-delta-4',5'-hydroxy acid form of lovastatin [cytosol] -> ADP [cytosol] + H+ [cytosol] + Pi [cytosol] + 3'-hydroxy-iso-delta-4',5'-hydroxy acid form of lovastatin [extracellular]. release of 3-hydroxy-iso-delta-4,5-hydroxy acid form of lovastatin into bile, encoded by ABCB1. Closed in the default model.
- H2O + 6'-beta-hydroxy-methyl-simvastatin-lactone form -> H+ + 6'-beta-hydroxy-methyl-simvastatin-acid form in the cytosol. conversion of 6-beta-hydroxy-methyl simvastatin lactone to acid form (EC 3.1.1.2), encoded by PON3. PMID 1976071, 9321523. Closed in the default model.
- ATP [cytosol] + H2O [cytosol] + 6'-beta-hydroxy-methyl-simvastatin-acid form [cytosol] -> ADP [cytosol] + H+ [cytosol] + Pi [cytosol] + 6'-beta-hydroxy-methyl-simvastatin-acid form [extracellular]. efflux of 6-beta-hydroxy-methyl-simvastatin-acid into bile, no gene assigned. Closed in the default model.
- 6'-exomethylene-lovastatin lactone form [extracellular] -> 6'-exomethylene-lovastatin lactone form [cytosol]. uptake of 6-exomethylene-lovastatin by hepatocytes, no gene assigned. PMID 16714062, 19785645. Closed in the default model.
- H2O + 6'-exomethylene-lovastatin lactone form -> H+ + 6'-exomethylene-lovastatin-acid form in the cytosol. conversion of lactone form of 6-exomethylene-lovastatin to acid form (EC 3.1.1.2), encoded by PON3. PMID 9929499, 15772423, 1929403. Closed in the default model.
- ATP [cytosol] + H2O [cytosol] + 6'-exomethylene-lovastatin-acid form [cytosol] -> ADP [cytosol] + H+ [cytosol] + Pi [cytosol] + 6'-exomethylene-lovastatin-acid form [extracellular]. release of 6-exomethylene-lovastatin-acid form into bile, encoded by ABCB1. Closed in the default model.
- 6-hydroxy-fluvastatin-glucuronide [cytosol] -> 6-hydroxy-fluvastatin-glucuronide [extracellular]. exit of 6-hydroxy-fluvastatin-glucuronide into hepatic vein for excretion in urine, no gene assigned. PMID 8104114, 11368292. Closed in the default model.
- ATP [cytosol] + H2O [cytosol] + 6-hydroxy-fluvastatin [cytosol] -> ADP [cytosol] + H+ [cytosol] + Pi [cytosol] + 6-hydroxy-fluvastatin [extracellular]. efflux of 6-hydroxy-fluvastatin into bile for excretion into faeces, no gene assigned. Closed in the default model.
- H+ + NADPH + O2 + 3-alpha-iso-pravastatin -> H2O + NADP+ + 7-hydroxy-3-alpha-iso-pravastatin in the endoplasmic reticulum. oxidation of 3-alpha-iso-pravastatin to 7-hydroxy-3-alpha-iso-pravastatin in hepatocytes (EC 1.14.13.-), encoded by CYP3A4. PMID 9929499, 1680649, 9804052, 11192474. Closed in the default model.
- 7-hydroxy-3-alpha-iso-pravastatin [endoplasmic reticulum] -> 7-hydroxy-3-alpha-iso-pravastatin [cytosol]. 7HPVSitr, no gene assigned. Closed in the default model.
- ATP [cytosol] + H2O [cytosol] + 7-hydroxy-3-alpha-iso-pravastatin [cytosol] -> ADP [cytosol] + H+ [cytosol] + Pi [cytosol] + 7-hydroxy-3-alpha-iso-pravastatin [extracellular]. efflux of 7-hydroxy-3-alpha-iso-pravastatin into bile, encoded by ABCC2 or ABCB11 or ABCG2. PMID 16714062, 17177112. Closed in the default model.
- 7-hydroxy-3-alpha-iso-pravastatin [cytosol] -> 7-hydroxy-3-alpha-iso-pravastatin [extracellular]. exit of 7-hydroxy-3-alpha-iso-pravastatin into hepatic vein, no gene assigned. PMID 1680649, 11192473, 9804052, 16714062, 18563955. Closed in the default model.
- H+ [extracellular] + allopurinol [extracellular] -> H+ [cytosol] + allopurinol [cytosol]. uptake of allopurinol by the enterocytes, encoded by SLC28A3. PMID 17655371. Closed in the default model.
- H2O + O2 + allopurinol -> H2O2 + oxypurinol in the cytosol. oxidation of allopurinol to oxypurinol in hepatocytes (EC 1.17.3.2, 1.2.3.1), encoded by AOX1 or XDH. PMID 17655371.
- oxypurinol + udp-ribose -> H+ + UDP + oxypurinol-1-riboside in the cytosol. conjugation of oxypurinol to oxypurinol-1-riboside, no gene assigned. PMID 17655371. Closed in the default model.
- oxypurinol-1-riboside [cytosol] -> oxypurinol-1-riboside [extracellular]. release of oxypurinol-1-riboside into hepatic vein, no gene assigned. PMID 17655371. Closed in the default model.
- oxypurinol + udp-ribose -> H+ + UDP + oxypurinol-7-riboside in the cytosol. conjugation of oxypurinol to oxypurinol-7-riboside, no gene assigned. PMID 17655371. Closed in the default model.
- oxypurinol-7-riboside [cytosol] -> oxypurinol-7-riboside [extracellular]. release of oxypurinol-7-riboside into hepatic vein, no gene assigned. PMID 17655371. Closed in the default model.
- H+ [cytosol] + oxypurinol [cytosol] <-> H+ [extracellular] + oxypurinol [extracellular]. release of oxypurinol into portal blood, no gene assigned. PMID 17655371.
- oxypurinol [extracellular] -> oxypurinol [cytosol]. uptake of oxypurinol by hepatocytes, encoded by SLC22A7. PMID 17655371. Closed in the default model.
- allopurinol [extracellular] <-> allopurinol [cytosol]. uptake of allopurinol by the hepatocytes, encoded by SLC22A7. PMID 17655371.
- Na+ [extracellular] + allopurinol [extracellular] -> Na+ [cytosol] + allopurinol [cytosol]. uptake of allopurinol by the enterocytes, encoded by SLC28A2 or SLC28A1 or SLC28A3. PMID 14625347, 17722647. Closed in the default model.
- AM1Ac (cyclosporine) [cytosol] -> AM1Ac (cyclosporine) [extracellular]. efflux of AM1Ac-cyclosporine into hepatic vein, no gene assigned. PMID 1788988, 8361996, 8595701, 3276417. Closed in the default model.
- ATP [cytosol] + H2O [cytosol] + AM1c-glucuronide (cyclosporine) [cytosol] -> ADP [cytosol] + H+ [cytosol] + Pi [cytosol] + AM1c-glucuronide (cyclosporine) [extracellular]. efflux of AM1c-glucuronide into bile, no gene assigned. PMID 8361996, 8595701, 3276417, 1788988. Closed in the default model.
- S-carboxy ibuprofen glucuronide [cytosol] -> S-carboxy ibuprofen glucuronide [extracellular]. release of S-carboxy ibuprofen glucuronide into hepatic vein, no gene assigned. PMID 9515184. Closed in the default model.
- H+ + H2O + SAH + cerivastatin-M31 -> SAM + cerivastatin-M23 in the cytosol. de-lactonization of cerivastatin-M31 to cerivastatin-M23 in hepatocytes, no gene assigned. PMID 9172950, 11950779, 15801541. Closed in the default model.
- ATP [cytosol] + H2O [cytosol] + cerivastatin-M23 [cytosol] -> ADP [cytosol] + H+ [cytosol] + Pi [cytosol] + cerivastatin-M23 [extracellular]. efflux of cerivastatin-M23 into bile, encoded by ABCG2. Closed in the default model.
- cerivastatin-M23 [cytosol] -> cerivastatin-M23 [extracellular]. exit of cerivastatin-M23 into hepatic vein, no gene assigned. PMID 10976657. Closed in the default model.
- deoxy-fluvastatin-dinor [cytosol] -> deoxy-fluvastatin-dinor [extracellular]. exit of deoxy-fluvastatin-dinor into hepatic vein for excretion in urine, no gene assigned. PMID 8104114, 11368292. Closed in the default model.
- ATP [cytosol] + H2O [cytosol] + N-desisopropyl-fluvastatin [cytosol] -> ADP [cytosol] + H+ [cytosol] + Pi [cytosol] + N-desisopropyl-fluvastatin [extracellular]. efflux of N-desisopropyl-fluvastatin into bile for excretion into faeces, no gene assigned. Closed in the default model.
- ATP [cytosol] + H2O [cytosol] + 31-O-Desmethyl,19-Hydroxy,37, 39-Epoxy-tacrolimus [cytosol] -> ADP [cytosol] + H+ [cytosol] + Pi [cytosol] + 31-O-Desmethyl,19-Hydroxy,37, 39-Epoxy-tacrolimus [extracellular]. efflux of 31-O-Desmethyl,19-Hydroxy,37, 39-Epoxy-tacrolimus into bile, no gene assigned. PMID 10348790, 17965516, 12190331, 7534100. Closed in the default model.
- 31-O-Desmethyl,19-Hydroxy,37, 39-Epoxy-tacrolimus [cytosol] -> 31-O-Desmethyl,19-Hydroxy,37, 39-Epoxy-tacrolimus [extracellular]. exit of 31-O-Desmethyl,19-Hydroxy,37, 39-Epoxy-tacrolimus into hepatic vein, no gene assigned. PMID 10348790, 17965516, 12190331, 7534100. Closed in the default model.
- des-isopropyl-dihydro-fluvastatin-tetranor-glucuronide [cytosol] -> des-isopropyl-dihydro-fluvastatin-tetranor-glucuronide [extracellular]. exit of des-isopropyl-dihydro-fluvastatin-tetranor-glucuronide into hepatic vein for excretion in urine, no gene assigned. PMID 8104114, 11368292. Closed in the default model.
- des-isopropyl-dihydro-fluvastatin-tetranor [cytosol] -> des-isopropyl-dihydro-fluvastatin-tetranor [extracellular]. exit of des-isopropyl-dihydro-fluvastatin-tetranor into hepatic vein for excretion in urine, no gene assigned. PMID 8104114, 11368292. Closed in the default model.
- ATP [cytosol] + H2O [cytosol] + glucuronide-conjugate of 3-methoxy-acetaminophen [cytosol] -> ADP [cytosol] + H+ [cytosol] + Pi [cytosol] + glucuronide-conjugate of 3-methoxy-acetaminophen [extracellular]. efflux of glucuronide-conjugate of 3-methoxy-acetaminophen into hepatic vein, no gene assigned. PMID 1026559, 11215692. Closed in the default model.
- ATP [cytosol] + H2O [cytosol] + glucuronide-thiomethyl-acetaminophen conjugate [cytosol] -> ADP [cytosol] + H+ [cytosol] + Pi [cytosol] + glucuronide-thiomethyl-acetaminophen conjugate [extracellular]. efflux of glucuronide-thiomethyl-acetaminophen conjugate into hepatic vein, no gene assigned. PMID 1026559, 11215692. Closed in the default model.
- urate [cytosol] + ibuprofen-R [extracellular] -> urate [extracellular] + ibuprofen-R [cytosol]. uptake of ibuprofen-R into hepatocytes, no gene assigned. PMID 9918568, 21389119, 10462545, 18309312, 12883891. Closed in the default model.
- ATP + CoA + ibuprofen-R -> AMP + PPi + ibuprofen-CoA-R form in the cytosol. thioesterification of ibuprofen_R in hepatocytes (EC 6.2.1.3), encoded by ACSL1. PMID 10725307, 1859831, 8381432, 18988084.
- ibuprofen-CoA-R form <-> ibuprofen-CoA-S form in the cytosol. chiral conversion of R to S form of iburpofen in hepatocytes (EC 5.1.99.4), encoded by AMACR. PMID 8381432, 19949916.
- H2O + ibuprofen-CoA-S form -> CoA + H+ + ibuprofen-S in the cytosol. hydrolysis of ibuprofen-CoA in hepatocytes (EC 3.1.2.2, 3.1.2.27, 3.1.2.-), encoded by ACOT8 or ACOT2 or ACOT11 or ACOT4. PMID 9299485. Closed in the default model.
- ATP [cytosol] + H2O [cytosol] + ibuprofen-S [cytosol] -> ADP [cytosol] + H+ [cytosol] + Pi [cytosol] + ibuprofen-S [extracellular]. biliary excretion of ibuprofen from hepatocytes, no gene assigned. PMID 20032540. Closed in the default model.
- urate [cytosol] + ibuprofen-S [extracellular] -> urate [extracellular] + ibuprofen-S [cytosol]. uptake of ibuprofen-S into hepatocytes, no gene assigned. PMID 9918568, 21389119, 10462545, 18309312, 12883891. Closed in the default model.
- ibuprofen-S [cytosol] -> ibuprofen-S [endoplasmic reticulum]. IBUP_Sitr, no gene assigned. Closed in the default model.
- UDP-glucuronate + ibuprofen-S -> UDP + ibuprofen acyl glucuronide in the endoplasmic reticulum. glucuronidation of ibuprofen in hepatocytes (EC 2.4.1.17), encoded by UGT2B7 or UGT1A9 or UGT1A3. PMID 21862693, 11154740, 10836148, 20926620. Closed in the default model.
- ibuprofen acyl glucuronide [endoplasmic reticulum] -> ibuprofen acyl glucuronide [cytosol]. IBUPGLUCitr, no gene assigned. Closed in the default model.
- ATP [cytosol] + H2O [cytosol] + ibuprofen acyl glucuronide [cytosol] -> ADP [cytosol] + H+ [cytosol] + Pi [cytosol] + ibuprofen acyl glucuronide [extracellular]. release of iboprofen acyl glucuronides into the portal blood, no gene assigned. PMID 19889793. Closed in the default model.
- ibuprofen acyl glucuronide [extracellular] -> ibuprofen acyl glucuronide [cytosol]. uptake of ibuprofen acyl glucuronide into hepatocytes, no gene assigned. Closed in the default model.
- H+ + NADPH + O2 + ibuprofen-S -> H2O + NADP+ + 1-hydroxy S-ibuprofen in the endoplasmic reticulum. oxidation of S-ibuprofen to 1-hydroxy ibuprofen (EC 1.14.13.-), encoded by CYP2C9. PMID 12296989. Closed in the default model.
- UDP-glucuronate + 1-hydroxy S-ibuprofen -> UDP + 1-hydroxy S-ibuprofen-glucuronide in the endoplasmic reticulum. glucuronidation of 1-hydroxy ibuprofen (EC 2.4.1.17), encoded by UGT2B7 or UGT1A9 or UGT1A3. PMID 9515184. Closed in the default model.
- 1-hydroxy S-ibuprofen-glucuronide [endoplasmic reticulum] -> 1-hydroxy S-ibuprofen-glucuronide [cytosol]. 1HIBUPGLUitr, no gene assigned. Closed in the default model.
- 1-hydroxy S-ibuprofen-glucuronide [cytosol] -> 1-hydroxy S-ibuprofen-glucuronide [extracellular]. release of 1-hydroxy S-ibuprofen-glucuronide into hepatic vein, no gene assigned. PMID 9515184. Closed in the default model.
- 1-hydroxy S-ibuprofen [endoplasmic reticulum] -> 1-hydroxy S-ibuprofen [cytosol]. 1HIBUP_Sitr, no gene assigned. Closed in the default model.
- 1-hydroxy S-ibuprofen [cytosol] -> 1-hydroxy S-ibuprofen [extracellular]. release of 1-hydroxy-ibuprofen into hepatic vein, no gene assigned. PMID 9515184. Closed in the default model.
- H+ + NADPH + O2 + ibuprofen-S -> H2O + NADP+ + 2-hydroxy-S-ibuprofen in the endoplasmic reticulum. oxidation of S-ibuprofen to 2-hydroxy-ibuprofen in heaptocytes (EC 1.14.13.-, 1.14.14.1), encoded by CYP2C9 or CYP2C8 or CYP3A4 or CYP2C19. PMID 9296349, 12296989, 18787056. Closed in the default model.
- UDP-glucuronate + 2-hydroxy-S-ibuprofen -> UDP + 2-hydroxy S-ibuprofen-glucuronide in the endoplasmic reticulum. glucuronidation of S-2-hydroxy ibuprofen (EC 2.4.1.17), encoded by UGT2B7 or UGT1A9 or UGT1A3. PMID 9515184. Closed in the default model.
- 2-hydroxy S-ibuprofen-glucuronide [endoplasmic reticulum] -> 2-hydroxy S-ibuprofen-glucuronide [cytosol]. 2HIBUPGLUC_Sitr, no gene assigned. Closed in the default model.
- 2-hydroxy S-ibuprofen-glucuronide [cytosol] -> 2-hydroxy S-ibuprofen-glucuronide [extracellular]. release of 2-hydroxy S-ibuprofen-glucuronide into hepatic vein, no gene assigned. PMID 9515184. Closed in the default model.
- 2-hydroxy-S-ibuprofen [endoplasmic reticulum] -> 2-hydroxy-S-ibuprofen [cytosol]. 2HIBUP_Sitr, no gene assigned. Closed in the default model.
- 2-hydroxy-S-ibuprofen [cytosol] -> 2-hydroxy-S-ibuprofen [extracellular]. release of S-2-hydroxy-ibuprofen into hepatic vein, no gene assigned. PMID 9515184. Closed in the default model.
- H+ + NADPH + O2 + ibuprofen-S -> H2O + NADP+ + 3-hydroxy S-ibuprofen in the endoplasmic reticulum. oxidation of S-ibuprofen to 3-hydroxy-ibuprofen in heaptocytes (EC 1.14.13.-, 1.14.14.1), encoded by CYP2C9 or CYP2C8 or CYP3A4 or CYP2C19. PMID 9296349, 18787056. Closed in the default model.
- UDP-glucuronate + 3-hydroxy S-ibuprofen -> UDP + 3-hydroxy S-ibuprofen-glucuronide in the endoplasmic reticulum. glucuronidation of S-3-hydroxy ibuprofen (EC 2.4.1.17), encoded by UGT2B7 or UGT1A9 or UGT1A3. PMID 9515184. Closed in the default model.
- 3-hydroxy S-ibuprofen-glucuronide [endoplasmic reticulum] -> 3-hydroxy S-ibuprofen-glucuronide [cytosol]. 3HIBUPGLUC_Sitr, no gene assigned. Closed in the default model.
- 3-hydroxy S-ibuprofen-glucuronide [cytosol] -> 3-hydroxy S-ibuprofen-glucuronide [extracellular]. release of 3-hydroxy S-ibuprofen-glucuronide into hepatic vein, no gene assigned. PMID 9515184. Closed in the default model.
- 3-hydroxy S-ibuprofen [endoplasmic reticulum] -> 3-hydroxy S-ibuprofen [cytosol]. 3HIBUP_Sitr, no gene assigned. Closed in the default model.
- 3-hydroxy S-ibuprofen [cytosol] -> 3-hydroxy S-ibuprofen [extracellular]. release of S-3-hydroxy-ibuprofen into hepatic vein, no gene assigned. PMID 9515184. Closed in the default model.
- O2 + 3-hydroxy S-ibuprofen -> H+ + H2O + S-carboxy ibuprofen in the cytosol. oxidation of S-3-hydroxy ibuprofen to S-carboxy ibuprofen (EC 1.14.13.-), encoded by CYP2C9. PMID 9515184, 12296989, 9296349. Closed in the default model.
- S-carboxy ibuprofen [cytosol] -> S-carboxy ibuprofen [extracellular]. release of S-carboxy ibuprofen into hepatic vein, no gene assigned. PMID 9515184. Closed in the default model.
- S-carboxy ibuprofen [cytosol] -> S-carboxy ibuprofen [endoplasmic reticulum]. CARIBUP_Sitr, no gene assigned. Closed in the default model.
- UDP-glucuronate + S-carboxy ibuprofen -> UDP + S-carboxy ibuprofen glucuronide in the endoplasmic reticulum. glucuronidation of S-carboxy ibuprofen (EC 2.4.1.17), encoded by UGT2B7 or UGT1A9 or UGT1A3. PMID 9515184. Closed in the default model.
- ibuprofen-S [extracellular] -> ibuprofen-S [cytosol]. passive diffusion of ibuprofen_S, no gene assigned. PMID 20726987. Closed in the default model.
- taurine + ibuprofen-CoA-S form -> CoA + H+ + taurine conjugate of S-ibuprofen in the cytosol. taurine conjugation of S-ibuprofen, no gene assigned.
- taurine conjugate of S-ibuprofen [cytosol] <-> taurine conjugate of S-ibuprofen [extracellular]. release of taurine conjugate of S-ibuprofen into hepatic vein, no gene assigned. PMID 9515184.
- ibuprofen-R [extracellular] <-> ibuprofen-R [cytosol]. passive diffusion of ibuprofen_R, no gene assigned. PMID 20726987.
- ibuprofen-R [cytosol] -> ibuprofen-R [endoplasmic reticulum]. IBUP_Ritr, no gene assigned. Closed in the default model.
- H+ + NADPH + O2 + ibuprofen-R -> H2O + NADP+ + 2-hydroxy-R-ibuprofen in the endoplasmic reticulum. oxidation of R-ibuprofen to 2-hydroxy-ibuprofen in heaptocytes (EC 1.14.13.-, 1.14.14.1), encoded by CYP2C9 or CYP2C8 or CYP3A4 or CYP2C19. PMID 9296349, 18787056. Closed in the default model.
- 2-hydroxy-R-ibuprofen [endoplasmic reticulum] -> 2-hydroxy-R-ibuprofen [cytosol]. 2HIBUP_Ritr, no gene assigned. Closed in the default model.
- 2-hydroxy-R-ibuprofen [cytosol] -> 2-hydroxy-R-ibuprofen [extracellular]. release of R-2-hydroxy-ibuprofen into hepatic vein, no gene assigned. PMID 9515184. Closed in the default model.
- H+ + NADPH + O2 + ibuprofen-R -> H2O + NADP+ + 3-hydroxy R-ibuprofen in the endoplasmic reticulum. oxidation of R-ibuprofen to 3-hydroxy-ibuprofen in heaptocytes (EC 1.14.13.-, 1.14.14.1), encoded by CYP2C9 or CYP2C8 or CYP3A4 or CYP2C19. PMID 9296349, 18787056. Closed in the default model.
- 3-hydroxy R-ibuprofen [endoplasmic reticulum] -> 3-hydroxy R-ibuprofen [cytosol]. 3HIBUP_Ritr, no gene assigned. Closed in the default model.
- 3-hydroxy R-ibuprofen [cytosol] -> 3-hydroxy R-ibuprofen [extracellular]. release of R-3-hydroxy-ibuprofen into hepatic vein, no gene assigned. PMID 9515184. Closed in the default model.
- O2 + 3-hydroxy R-ibuprofen -> H+ + H2O + R-carboxy ibuprofen in the cytosol. oxidation of R-3-hydroxy ibuprofen to R-carboxy ibuprofen (EC 1.14.13.-), encoded by CYP2C9. PMID 9515184, 12296989, 9296349. Closed in the default model.
- R-carboxy ibuprofen [cytosol] -> R-carboxy ibuprofen [extracellular]. release of R-carboxy ibuprofen into hepatic vein, no gene assigned. PMID 9515184. Closed in the default model.
- Losartan-E3174/ losartan-M6 [extracellular] -> Losartan-E3174/ losartan-M6 [cytosol]. uptake of Losartan-E3174 into hepatocytes via diffusion, no gene assigned. PMID 16029066. Closed in the default model.
- Losartan-N1-glucuronide [cytosol] -> Losartan-N1-glucuronide [extracellular]. efflux of Losartan-N1-glucuronide into hepatic vein, no gene assigned. PMID 9918907, 16029066, 9518174, 1352222. Closed in the default model.
- Losartan-M1 [cytosol] -> Losartan-M1 [extracellular]. efflux of Losartan-M1 into hepatic vein, no gene assigned. PMID 9918907, 16029066, 9518174, 1352222. Closed in the default model.
- Losartan-M2 [cytosol] -> Losartan-M2 [extracellular]. efflux of Losartan-M2 into hepatic vein, no gene assigned. PMID 9918907, 16029066, 9518174, 1352222. Closed in the default model.
- Losartan-M4 (glucuronide derivative) [cytosol] -> Losartan-M4 (glucuronide derivative) [extracellular]. efflux of Losartan-M4 (glucuronide derivative) into hepatic vein, no gene assigned. PMID 9918907, 16029066, 9518174, 1352222. Closed in the default model.
- Losartan-M5 [cytosol] -> Losartan-M5 [extracellular]. efflux of Losartan-M5 into hepatic vein, no gene assigned. PMID 9918907, 16029066, 9518174, 1352222. Closed in the default model.
- Losartan-N2-glucuronide / Losartan-M7 [extracellular] -> Losartan-N2-glucuronide / Losartan-M7 [cytosol]. uptake of Losartan-N2-glucuronide / Losartan-M7 into hepatocytes via diffusion, no gene assigned. PMID 16029066. Closed in the default model.
- ATP [cytosol] + H2O [cytosol] + N-desmethyl-rosuvastatin [cytosol] -> ADP [cytosol] + H+ [cytosol] + Pi [cytosol] + N-desmethyl-rosuvastatin [extracellular]. efflux of N-desmethyl-rosuvastatin into bile, encoded by ABCG2. Closed in the default model.
- NADP+ + nifedipine -> H+ + NADPH + Nitropyridine metabolite of nifedipine in the cytosol. oxidation of nifepine to nitropyridine metabolite in hepatocytes, no gene assigned. PMID 3203042, 12814972, 3609112. Closed in the default model.
- Nitropyridine metabolite of nifedipine [cytosol] -> Nitropyridine metabolite of nifedipine [extracellular]. exit of nitropyridine metabolite of nifedipine into portal vein, no gene assigned. PMID 3203042. Closed in the default model.
- Nitropyridine metabolite of nifedipine [cytosol] -> Nitropyridine metabolite of nifedipine [endoplasmic reticulum]. NFDNPYitr, no gene assigned. Closed in the default model.
- SAH + Nitropyridine metabolite of nifedipine -> SAM + acid metabolite of nifedipine in the endoplasmic reticulum. demethylation of nitropyridine metabolite of nifedipine in hepatocytes, no gene assigned. PMID 3203042, 12814972, 3609112. Closed in the default model.
- H+ + NADPH + O2 + acid metabolite of nifedipine -> H2O + NADP+ + hydroxy metabolite of nifedipine in the endoplasmic reticulum. oxidation of acid metabolite of nifedipine in hepatocytes (EC 1.14.13.-, 1.14.14.1), encoded by CYP3A5 or CYP3A4. PMID 3203042, 12814972, 3609112. Closed in the default model.
- hydroxy metabolite of nifedipine [endoplasmic reticulum] -> hydroxy metabolite of nifedipine [cytosol]. NFDOHitr, no gene assigned. Closed in the default model.
- H+ + hydroxy metabolite of nifedipine -> H2O + lactone form of nifedipine in the cytosol. lactonization of hydroxy metabolite of nifedipine in hepatocytes, no gene assigned. PMID 3203042, 12814972, 3609112. Closed in the default model.
- lactone form of nifedipine [cytosol] -> lactone form of nifedipine [extracellular]. exit of lactone form of nifedipine into portal vein, no gene assigned. PMID 3203042. Closed in the default model.
- hydroxy metabolite of nifedipine [cytosol] -> hydroxy metabolite of nifedipine [extracellular]. exit of hydroxy metabolite of nifedipine into portal vein, no gene assigned. PMID 3203042. Closed in the default model.
- acid metabolite of nifedipine [endoplasmic reticulum] -> acid metabolite of nifedipine [cytosol]. NFDACitr, no gene assigned. Closed in the default model.
- acid metabolite of nifedipine [cytosol] -> acid metabolite of nifedipine [extracellular]. exit of acid metabolite of nifedipine into portal vein, no gene assigned. PMID 3203042. Closed in the default model.
- ATP [cytosol] + H2O [cytosol] + pitavastatin-M3 [cytosol] -> ADP [cytosol] + H+ [cytosol] + Pi [cytosol] + pitavastatin-M3 [extracellular]. efflux of pitavastatin-M3 into bile, encoded by ABCG2. Closed in the default model.
- ATP [cytosol] + H2O [cytosol] + rosuvastatin-5S-lactone [cytosol] -> ADP [cytosol] + H+ [cytosol] + Pi [cytosol] + rosuvastatin-5S-lactone [extracellular]. efflux of rosuvastatin-5S-lactone into bile, encoded by ABCG2. Closed in the default model.
- 2 H2O + rosuvastatin-5S-lactone -> 2 H+ + rosuvastatin in the cytosol. conversion of lactone to open acid form of rosuvastatin (EC 3.1.1.81), encoded by PON3. PMID 14693307, 11256847, 22108655, 11950779, 15801541. Closed in the default model.
- ATP [cytosol] + H2O [cytosol] + rosuvastatin [cytosol] -> ADP [cytosol] + H+ [cytosol] + Pi [cytosol] + rosuvastatin [extracellular]. efflux of rosuvastatin by BCRP from the enterocytes into lumen, encoded by ABCG2. Closed in the default model.
- HCO3- [cytosol] + rosuvastatin [extracellular] -> HCO3- [extracellular] + rosuvastatin [cytosol]. uptake of rosuvastatin by enterocytes, encoded by SLCO1A2 or SLCO2B1. Closed in the default model.
- HCO3- [cytosol] + pravastatin [extracellular] <-> HCO3- [extracellular] + pravastatin [cytosol]. uptake of pravastatin by enterocytes, encoded by SLCO2B1. PMID 12724351.
- pravastatin -> 3-alpha-iso-pravastatin in the cytosol. isomerization of pravastatin to 3-alpha-iso-pravastatin in hepatocytes, no gene assigned. PMID 9929499, 1680649, 11192473, 9804052. Closed in the default model.
- ATP [cytosol] + H2O [cytosol] + 3-alpha-iso-pravastatin [cytosol] -> ADP [cytosol] + H+ [cytosol] + Pi [cytosol] + 3-alpha-iso-pravastatin [extracellular]. efflux of 3-alpha-iso-pravastatin into bile, encoded by ABCC2 or ABCB11 or ABCG2. PMID 16714062, 17177112. Closed in the default model.
- HCO3- [cytosol] + 3-alpha-iso-pravastatin [extracellular] -> HCO3- [extracellular] + 3-alpha-iso-pravastatin [cytosol]. uptake of 3-alpha-iso-pravastatin by hepatocytes, encoded by SLCO1B1 or SLCO2B1. PMID 17177112. Closed in the default model.
- 3-alpha-iso-pravastatin [cytosol] -> 3-alpha-iso-pravastatin [extracellular]. 3-alpha-iso-pravastatin exit into portal blood, no gene assigned. PMID 11192473. Closed in the default model.
- pravastatin -> 6-epipravastatin in the cytosol. isomerization of pravastatin to 6-epi-pravastatin in hepatocytes, no gene assigned. PMID 9929499, 1680649, 11192473, 9804052. Closed in the default model.
- ATP [cytosol] + H2O [cytosol] + 6-epipravastatin [cytosol] -> ADP [cytosol] + H+ [cytosol] + Pi [cytosol] + 6-epipravastatin [extracellular]. efflux of 6-epipravastatin into bile, encoded by ABCC2 or ABCB11 or ABCG2. PMID 16714062, 17177112. Closed in the default model.
- HCO3- [cytosol] + 6-epipravastatin [extracellular] -> HCO3- [extracellular] + 6-epipravastatin [cytosol]. uptake of 6-epi-pravastatin by hepatocytes, encoded by SLCO1B1 or SLCO2B1. PMID 17177112. Closed in the default model.
- 6-epipravastatin [cytosol] -> 6-epipravastatin [extracellular]. 6-epi-pravastatin exit into portal blood, no gene assigned. PMID 11192473. Closed in the default model.
- ATP [cytosol] + H2O [cytosol] + pravastatin [cytosol] -> ADP [cytosol] + H+ [cytosol] + Pi [cytosol] + pravastatin [extracellular]. pravastatin efflux into lumen for excretion into feces, encoded by ABCC2 or ABCG2. PMID 17177112. Closed in the default model.
- H+ [extracellular] + pravastatin [extracellular] -> H+ [cytosol] + pravastatin [cytosol]. uptake of pravastatin by enterocytes via proton coupled mechanism, no gene assigned. PMID 11192473, 1680649, 11192473. Closed in the default model.
- pravastatin [cytosol] -> pravastatin [extracellular]. pravastatin exit into portal blood, no gene assigned. PMID 11192473. Closed in the default model.
- pravastatin [cytosol] <-> pravastatin [endoplasmic reticulum]. PVSitr, no gene assigned.
- H+ + 2 NADPH + 2 O2 + pravastatin -> 2 H2O + 2 NADP+ + 3'-alpha,5'beta-dihydroxy-pravastatin / 3'-alpha5'beta6'beta-trihydroxy pravastatin in the endoplasmic reticulum. conversion of pravastatin to 3-alpha-5-beta-dihydroxy pravastatin in entercoytes (EC 1.14.13.-), encoded by CYP3A4. PMID 9929499, 1680649, 9804052, 11192473. Closed in the default model.
- 3'-alpha,5'beta-dihydroxy-pravastatin / 3'-alpha5'beta6'beta-trihydroxy pravastatin [endoplasmic reticulum] -> 3'-alpha,5'beta-dihydroxy-pravastatin / 3'-alpha5'beta6'beta-trihydroxy pravastatin [cytosol]. 35DHPVSitr, no gene assigned. Closed in the default model.
- 3'-alpha,5'beta-dihydroxy-pravastatin / 3'-alpha5'beta6'beta-trihydroxy pravastatin [cytosol] -> 3'-alpha,5'beta-dihydroxy-pravastatin / 3'-alpha5'beta6'beta-trihydroxy pravastatin [extracellular]. 3-alpha-5-beta-dihydroxy pravastatin exit into portal blood, no gene assigned. PMID 11192473. Closed in the default model.
- HCO3- [cytosol] + 3'-alpha,5'beta-dihydroxy-pravastatin / 3'-alpha5'beta6'beta-trihydroxy pravastatin [extracellular] -> HCO3- [extracellular] + 3'-alpha,5'beta-dihydroxy-pravastatin / 3'-alpha5'beta6'beta-trihydroxy pravastatin [cytosol]. uptake of 3-alpha-5-beta-dihydroxy pravastatin by hepatocytes, encoded by SLCO1B1 or SLCO2B1. PMID 17177112. Closed in the default model.